Fructose and mannose metabolism in Salmonella typhimurium (strain D23580)
Subsystem of Path2Models BMID000000140886, a genome-scale metabolic model of Salmonella typhimurium (strain D23580). It holds 34 reactions and 78 genes.
The model assigns no subsystems; reactions are grouped by the KEGG pathway of their KEGG reaction, so a group may be only a fragment of its pathway. Arrows are two-way because the pipeline did not curate directions.

reaction | equation | compartment | EC | gene rule | PMID
D-fructose-1,6-bisphosphate D-glyceraldehyde-3-phosphate-lyase (glycerone-phosphate-forming) | D-fructofuranose 1,6-bisphosphate(4-) <-> D-glyceraldehyde 3-phosphate + glycerone phosphate | intracellular | 4.1.2.13 | STMMW_21721 or STMMW_30291 or MetaCyc_GH9O_692_MONOMER or MetaCyc_GH9O_880_MONOMER or MetaCyc_GH9O_3619_MONOMER or MetaCyc_GH9O_3816_MONOMER or MetaCyc_GH9O_4688_MONOMER or MetaCyc_GH9O_4971_MONOMER or MetaCyc_GH9O_5042_MONOMER | -
D-glyceraldehyde-3-phosphate aldose-ketose-isomerase | glycerone phosphate <-> D-glyceraldehyde 3-phosphate | intracellular | 5.3.1.1 | STMMW_40461 or MetaCyc_GH9O_5045_MONOMER | -
D-Fructose 1-phosphate D-glyceraldehyde-3-phosphate-lyase | D-glyceraldehyde + glycerone phosphate <-> D-fructofuranose 1-phosphate(2-) | intracellular | 4.1.2.13 | STMMW_21721 or STMMW_30291 or MetaCyc_GH9O_692_MONOMER or MetaCyc_GH9O_880_MONOMER or MetaCyc_GH9O_3619_MONOMER or MetaCyc_GH9O_3816_MONOMER or MetaCyc_GH9O_4971_MONOMER or MetaCyc_GH9O_5042_MONOMER | -
Protein-N(pai)-phosphohistidine:sugar N(pai)-phosphotransferase | 2 H(+) + Protein histidine + D-fructofuranose 1-phosphate(2-) <-> beta-D-fructofuranose + Protein N(pi)-phospho-L-histidine | intracellular | 2.7.1.69 | STMMW_22361 or STMMW_22381 or STMMW_32551 or STMMW_38431 | -
Protein-N(pai)-phosphohistidine:sugar N(pai)-phosphotransferase | 2 H(+) + Protein histidine + D-sorbitol-6-phosphate <-> D-mannitol + Protein N(pi)-phospho-L-histidine | intracellular | 2.7.1.69 | STMMW_36731 | -
Protein-N(pai)-phosphohistidine:sugar N(pai)-phosphotransferase | 2 H(+) + D-mannopyranose 6-phosphate(2-) + Protein histidine <-> D-mannopyranose + Protein N(pi)-phospho-L-histidine | intracellular | 2.7.1.69 | STMMW_06391 or STMMW_06401 or STMMW_06411 or STMMW_06421 or STMMW_18221 or STMMW_18231 or STMMW_18241 or STMMW_37581 or STMMW_37591 or STMMW_37601 or STMMW_37611 or STMMW_44811 or STMMW_44821 or STMMW_44831 or STMMW_44841 | -
Protein-N(pai)-phosphohistidine:sugar N(pai)-phosphotransferase | 2 H(+) + D-glucitol 6-phosphate + Protein histidine <-> D-glucitol + Protein N(pi)-phospho-L-histidine | intracellular | 2.7.1.69 | STMMW_27181 or STMMW_27191 or STMMW_27941 or STMMW_27951 or STMMW_27961 | -
ATP:D-mannose 6-phosphotransferase | H(+) + D-mannopyranose 6-phosphate(2-) + ADP <-> D-mannopyranose + ATP | intracellular | 2.7.1.1, 2.7.1.7 | STMMW_06391 or STMMW_06401 or STMMW_06411 or STMMW_06421 or STMMW_18221 or STMMW_18231 or STMMW_18241 or STMMW_37581 or STMMW_37591 or STMMW_37601 or STMMW_37611 or STMMW_44811 or STMMW_44821 or STMMW_44831 or STMMW_44841 | -
alpha-D-Glucose aldose-ketose-isomerase | alpha-D-glucose <-> beta-D-fructofuranose | intracellular | 5.3.1.5 | STMMW_36491 | -
ATP:D-fructose 6-phosphotransferase | H(+) + ADP + beta-D-fructofuranose 6-phosphate(2-) <-> beta-D-fructofuranose + ATP | intracellular | 2.7.1.1, 2.7.1.4 | STMMW_04631 or STMMW_40311 | -
ATP:D-fructose 1-phosphotransferase | H(+) + ADP + D-fructofuranose 1-phosphate(2-) <-> beta-D-fructofuranose + ATP | intracellular | 2.7.1.3 | STMMW_22361 or STMMW_22381 or STMMW_32551 or STMMW_38431 | -
ATP:D-fructose-1-phosphate 6-phosphotransferase | H(+) + D-fructofuranose 1,6-bisphosphate(4-) + ADP <-> ATP + D-fructofuranose 1-phosphate(2-) | intracellular | 2.7.1.56 | STMMW_22371 or MetaCyc_GH9O_801_MONOMER | -
L-Rhamnulose-1-phosphate lactaldehyde-lyase | (S)-lactaldehyde + glycerone phosphate <-> L-rhamnulose 1-phosphate(2-) | intracellular | 4.1.2.19 | STMMW_40101 or MetaCyc_GH9O_5001_MONOMER | -
ATP:L-rhamnulose 1-phosphotransferase | H(+) + L-rhamnulose 1-phosphate(2-) + ADP <-> L-rhamnulose + ATP | intracellular | 2.7.1.5 | STMMW_40121 or MetaCyc_GH9O_5003_MONOMER | -
L-Rhamnose ketol-isomerase | L-rhamnulose <-> L-rhamnopyranose | intracellular | 5.3.1.14 | STMMW_40111 or MetaCyc_GH9O_5002_MONOMER | -
R02438 | L-rhamnofuranose <-> L-rhamnopyranose | intracellular | - | - | -
L-Fuculose-1-phosphate lactaldehyde-lyase | (S)-lactaldehyde + glycerone phosphate <-> L-fuculose 1-phosphate(2-) | intracellular | 4.1.2.17 | STMMW_29371 or MetaCyc_GH9O_3691_MONOMER | -
ATP:L-fuculose 1-phosphotransferase | H(+) + L-fuculose 1-phosphate(2-) + ADP <-> L-fuculose + ATP | intracellular | 2.7.1.51 | STMMW_29401 or MetaCyc_GH9O_3697_MONOMER | -
L-fucose aldose-ketose-isomerase | L-fuculose <-> L-fucose | intracellular | 5.3.1.25, 5.3.1.3 | STMMW_29391 or MetaCyc_GH9O_3695_MONOMER | -
ATP:D-fructose-6-phosphate 1-phosphotransferase | H(+) + D-fructofuranose 1,6-bisphosphate(4-) + ADP <-> ATP + beta-D-fructofuranose 6-phosphate(2-) | intracellular | 2.7.1.11 | STMMW_13331 or STMMW_32541 or STMMW_40271 or STMMW_40501 or STMMW_43591 or MetaCyc_GH9O_2011_MONOMER or MetaCyc_GH9O_5024_MONOMER | -
D-Fructose-1,6-bisphosphate 1-phosphohydrolase | H2O + D-fructofuranose 1,6-bisphosphate(4-) <-> beta-D-fructofuranose 6-phosphate(2-) + phosphate | intracellular | 3.1.3.11 | STMMW_40501 or STMMW_43591 or STMMW_13331 or STMMW_32541 or STMMW_40271 or MetaCyc_GH9O_5050_MONOMER or MetaCyc_GH9O_5545_MONOMER | -
D-Mannitol-1-phosphate:NAD+ 5-oxidoreductase | H(+) + NADH(2-) + beta-D-fructofuranose 6-phosphate(2-) <-> NAD(+) + D-sorbitol-6-phosphate | intracellular | 1.1.1.140, 1.1.1.17 | STMMW_36741 or MetaCyc_GH9O_3516_MONOMER | -
D-sorbitol-6-phosphate:NAD 2-oxidoreductase | H(+) + NADH(2-) + beta-D-fructofuranose 6-phosphate(2-) <-> D-glucitol 6-phosphate + NAD(+) | intracellular | 1.1.1.140 | STMMW_27971 | -
D-mannose-6-phosphate aldose-ketose-isomerase | beta-D-fructofuranose 6-phosphate(2-) <-> D-mannopyranose 6-phosphate(2-) | intracellular | 5.3.1.8 | STMMW_14681 or MetaCyc_GH9O_1849_MONOMER | -
D-mannose 6-phosphate 1,6-phosphomutase | alpha-D-mannose 1-phosphate(2-) <-> D-mannopyranose 6-phosphate(2-) | intracellular | 5.4.2.8 | STMMW_21141 or STMMW_21351 or MetaCyc_GH9O_924_MONOMER | -
diphosphate:D-fructose-6-phosphate 1-phosphotransferase | H(+) + D-fructofuranose 1,6-bisphosphate(4-) + phosphate <-> diphosphate(3-) + beta-D-fructofuranose 6-phosphate(2-) | intracellular | 2.7.1.90 | STMMW_13331 or STMMW_32541 or STMMW_40271 or STMMW_40501 or STMMW_43591 or MetaCyc_GH9O_2011_MONOMER or MetaCyc_GH9O_5024_MONOMER | -
GTP:alpha-D-mannose-1-phosphate guanylyltransferase | H(+) + GTP + alpha-D-mannose 1-phosphate(2-) <-> diphosphate(3-) + GDP-alpha-D-mannose | intracellular | 2.7.7.13 | STMMW_21361 or MetaCyc_GH9O_923_MONOMER | -
GDP-mannose 4,6-hydro-lyase (GDP-4-dehydro-6-deoxy-D-mannose-forming) | H2O + GDP-4-dehydro-6-deoxy-alpha-D-mannose(2-) <-> GDP-alpha-D-mannose | intracellular | 4.2.1.47 | STMMW_21411 | -
GDP:D-mannose-1-phosphate guanylyltransferase | H(+) + GDP-alpha-D-mannose + phosphate <-> H(+) + GDP(2-) + alpha-D-mannose 1-phosphate(2-) | intracellular | 2.7.7.22 | STMMW_21361 | -
GDP-mannose:3-phosphoglycerate 3-a-D-mannosyltransferase | H(+) + 2-(alpha-D-mannosyl)-3-phosphonatoglycerate(3-) + GDP(2-) <-> H(+) + 3-phospho-D-glycerate + GDP-alpha-D-mannose | intracellular | 2.4.1.217 | - | -
GDP-L-fucose:NADP+ 4-oxidoreductase (3,5-epimerizing) | H(+) + GDP-4-dehydro-6-deoxy-alpha-D-mannose(2-) + NADPH <-> GDP-beta-L-fucose(2-) + NADP(+) | intracellular | 1.1.1.271 | STMMW_21401 | -
R02261 | pyruvate + (S)-lactaldehyde <-> 2-dehydro-3-deoxy-L-rhamnonate | intracellular | 4.1.2.- | STMMW_23131 | -
L-Rhamnonate hydro-lyase | H2O + 2-dehydro-3-deoxy-L-rhamnonate <-> L-rhamnonate | intracellular | 4.2.1.90 | STMMW_23151 | -
alpha-D-mannosyl-3-phosphoglycerate phosphohydrolase | 2-(alpha-D-mannosyl)-D-glycerate + phosphate <-> 2-(alpha-D-mannosyl)-3-phosphonatoglycerate(3-) + H2O | intracellular | 3.1.3.70 | STMMW_19651 or MetaCyc_GH9O_1160_MONOMER | -

Genes: STMMW_21721, STMMW_30291, MetaCyc_GH9O_692_MONOMER, MetaCyc_GH9O_880_MONOMER, MetaCyc_GH9O_3619_MONOMER, MetaCyc_GH9O_3816_MONOMER, MetaCyc_GH9O_4688_MONOMER, MetaCyc_GH9O_4971_MONOMER, MetaCyc_GH9O_5042_MONOMER, STMMW_40461, MetaCyc_GH9O_5045_MONOMER, STMMW_13331, STMMW_32541, STMMW_40271, STMMW_40501, STMMW_43591, MetaCyc_GH9O_2011_MONOMER, MetaCyc_GH9O_5024_MONOMER, MetaCyc_GH9O_5050_MONOMER, MetaCyc_GH9O_5545_MONOMER, STMMW_22361, STMMW_22381, STMMW_32551, STMMW_38431, STMMW_36491, STMMW_36731, STMMW_06391, STMMW_06401, STMMW_06411, STMMW_06421, STMMW_18221, STMMW_18231, STMMW_18241, STMMW_37581, STMMW_37591, STMMW_37601, STMMW_37611, STMMW_44811, STMMW_44821, STMMW_44831, STMMW_44841, STMMW_04631, STMMW_40311, STMMW_36741, MetaCyc_GH9O_3516_MONOMER, STMMW_14681, MetaCyc_GH9O_1849_MONOMER, STMMW_21141, STMMW_21351, MetaCyc_GH9O_924_MONOMER, STMMW_21401, STMMW_21411, STMMW_21361, MetaCyc_GH9O_923_MONOMER, STMMW_27971, STMMW_27181, STMMW_27191, STMMW_27941, STMMW_27951, STMMW_27961, STMMW_22371, MetaCyc_GH9O_801_MONOMER, STMMW_40111, MetaCyc_GH9O_5002_MONOMER, STMMW_40121, MetaCyc_GH9O_5003_MONOMER, STMMW_40101, MetaCyc_GH9O_5001_MONOMER, STMMW_23151, STMMW_23131, STMMW_29401, MetaCyc_GH9O_3697_MONOMER, STMMW_29371, MetaCyc_GH9O_3691_MONOMER, STMMW_29391, MetaCyc_GH9O_3695_MONOMER, STMMW_19651, MetaCyc_GH9O_1160_MONOMER